Peptide metabolism in Bacillus cereus m1293
Subsystem of AGORA2 Bacillus cereus m1293, a genome-scale metabolic model of Bacillus cereus m1293, version 2.01. It holds 19 reactions and 10 genes.

reaction | equation | compartment | EC | gene rule | PMID
alpha-amino acid:NAD+ oxidoreductase (deaminating) | alpha-Amino acid + Water + Nicotinamide adenine dinucleotide <=> 2-Oxocarboxylate + Nicotinamide adenine dinucleotide - reduced + Ammonium | cytosol | - | BCERE0001_RS19645 or WP_001162675.1 | -
Hydrolysis of L-alanyl-L-aspartate | L-alanyl-L-aspartate + Water <=> L-alanine + L-aspartate | cytosol | 3.4.11.23 | (WP_000628453.1 or BCERE0001_RS00625 or BCERE0001_RS26055 or BCERE0001_RS07565) or BCERE0001_RS23855 or (BCERE0001_RS19815 or BCERE0001_RS18090) or BCERE0001_RS11720 | -
Hydrolysis of L-alanyl-L-glutamine | L-alanyl-L-glutamine + Water <=> L-alanine + L-glutamine | cytosol | 3.4.11.23 | (BCERE0001_RS00625 or BCERE0001_RS26055 or BCERE0001_RS07565 or WP_000628453.1) or BCERE0001_RS23855 or (BCERE0001_RS18090 or BCERE0001_RS19815) or BCERE0001_RS11720 | -
Hydrolysis of L-alanyl-L-glutamate | L-alanyl-L-glutamate + Water <=> L-alanine + L-glutamate | cytosol | 3.4.11.23 | (BCERE0001_RS07565 or BCERE0001_RS00625 or BCERE0001_RS26055 or WP_000628453.1) or BCERE0001_RS23855 or (BCERE0001_RS19815 or BCERE0001_RS18090) or BCERE0001_RS11720 | -
Hydrolysis of L-alanylglycine | L-alanylglycine + Water <=> L-alanine + Glycine | cytosol | 3.4.11.23 | (BCERE0001_RS00625 or BCERE0001_RS26055 or BCERE0001_RS07565 or WP_000628453.1) or BCERE0001_RS23855 or (BCERE0001_RS18090 or BCERE0001_RS19815) or BCERE0001_RS11720 | -
Hydrolysis of L-alanyl-L-histidine | L-alanyl-L-histidine + Water <=> L-alanine + L-histidine | cytosol | 3.4.11.23 | (BCERE0001_RS26055 or BCERE0001_RS00625 or BCERE0001_RS07565 or WP_000628453.1) or BCERE0001_RS23855 or (BCERE0001_RS19815 or BCERE0001_RS18090) or BCERE0001_RS11720 | -
Hydrolysis of L-alanyl-L-leucine | L-alanyl-L-leucine + Water <=> L-alanine + L-leucine | cytosol | 3.4.11.23 | (BCERE0001_RS07565 or BCERE0001_RS26055 or BCERE0001_RS00625 or WP_000628453.1) or BCERE0001_RS23855 or (BCERE0001_RS19815 or BCERE0001_RS18090) or BCERE0001_RS11720 | -
Hydrolysis of L-alanyl-L-threonine | L-alanyl-L-threonine + Water <=> L-alanine + L-threonine | cytosol | 3.4.11.23 | (BCERE0001_RS00625 or BCERE0001_RS26055 or BCERE0001_RS07565 or WP_000628453.1) or BCERE0001_RS23855 or (BCERE0001_RS19815 or BCERE0001_RS18090) or BCERE0001_RS11720 | -
Hydrolysis of L-methionyl-L-alanine | Water + L-methionyl-L-alanine <=> L-alanine + L-methionine | cytosol | 3.4.11.23 | (WP_000628453.1 or BCERE0001_RS00625 or BCERE0001_RS26055 or BCERE0001_RS07565) or BCERE0001_RS23855 or (BCERE0001_RS18090 or BCERE0001_RS19815) or BCERE0001_RS11720 | -
Hydrolysis of Glycyl-L-methionine | Glycyl-L-methionine + Water <=> Glycine + L-methionine | cytosol | 3.4.11.23 | (WP_000628453.1 or BCERE0001_RS26055 or BCERE0001_RS00625 or BCERE0001_RS07565) or BCERE0001_RS23855 or (BCERE0001_RS18090 or BCERE0001_RS19815) or BCERE0001_RS11720 | -
Hydrolysis of Glycyl-L-asparagine | Glycyl-L-asparagine + Water <=> L-asparagine + Glycine | cytosol | 3.4.11.23 | (WP_000628453.1 or BCERE0001_RS07565 or BCERE0001_RS00625 or BCERE0001_RS26055) or BCERE0001_RS23855 or (BCERE0001_RS18090 or BCERE0001_RS19815) or BCERE0001_RS11720 | -
Hydrolysis of Glycyl-L-aspartate | Glycyl-L-aspartate + Water <=> L-aspartate + Glycine | cytosol | 3.4.11.23 | (WP_000628453.1 or BCERE0001_RS26055 or BCERE0001_RS00625 or BCERE0001_RS07565) or BCERE0001_RS23855 or (BCERE0001_RS18090 or BCERE0001_RS19815) or BCERE0001_RS11720 | -
Hydrolysis of Glycyl-L-glutamine | Glycyl-L-glutamine + Water <=> L-glutamine + Glycine | cytosol | 3.4.11.23 | (WP_000628453.1 or BCERE0001_RS00625 or BCERE0001_RS26055 or BCERE0001_RS07565) or BCERE0001_RS23855 or (BCERE0001_RS18090 or BCERE0001_RS19815) or BCERE0001_RS11720 | -
Hydrolysis of Glycyl-L-glutamate | Glycyl-L-glutamate + Water <=> L-glutamate + Glycine | cytosol | 3.4.11.23 | (WP_000628453.1 or BCERE0001_RS26055 or BCERE0001_RS00625 or BCERE0001_RS07565) or BCERE0001_RS23855 or (BCERE0001_RS19815 or BCERE0001_RS18090) or BCERE0001_RS11720 | -
Hydrolysis of Glycylleucine | Glycylleucine + Water <=> Glycine + L-leucine | cytosol | 3.4.11.2 | (WP_000628453.1 or BCERE0001_RS26055 or BCERE0001_RS00625 or BCERE0001_RS07565) or BCERE0001_RS23855 or (BCERE0001_RS18090 or BCERE0001_RS19815) or BCERE0001_RS11720 | -
Hydrolysis of Glycylphenylalanine | Glycylphenylalanine + Water <=> Glycine + L-phenylalanine | cytosol | 3.4.11.2 | (BCERE0001_RS26055 or BCERE0001_RS00625 or BCERE0001_RS07565 or WP_000628453.1) or BCERE0001_RS23855 or (BCERE0001_RS19815 or BCERE0001_RS18090) or BCERE0001_RS11720 | -
Hydrolysis of Prolylglycine | Glycylproline + Water <=> Glycine + L-proline | cytosol | 3.4.13.18 | (WP_000628453.1 or BCERE0001_RS07565 or BCERE0001_RS00625 or BCERE0001_RS26055) or BCERE0001_RS23855 or (BCERE0001_RS18090 or BCERE0001_RS19815) or BCERE0001_RS11720 | -
Hydrolysis of Glycyl-L-tyrosine | Glycyl-L-tyrosine + Water <=> Glycine + L-tyrosine | cytosol | 3.4.11.23 | (BCERE0001_RS26055 or BCERE0001_RS00625 or BCERE0001_RS07565 or WP_000628453.1) or BCERE0001_RS23855 or (BCERE0001_RS19815 or BCERE0001_RS18090) or BCERE0001_RS11720 | -
Gly-Cys aminopeptidase | Gly-Cys + Water => L-cysteine + Glycine | cytosol | - | (BCERE0001_RS07565 or BCERE0001_RS00625 or BCERE0001_RS26055 or WP_000628453.1) or BCERE0001_RS23855 or (BCERE0001_RS19815 or BCERE0001_RS18090) or BCERE0001_RS11720 | -